Exchange/demand reaction in Leuconostoc gelidum subsp gasicomitatum C122c
Subsystem of AGORA2 Leuconostoc gelidum subsp gasicomitatum C122c, a genome-scale metabolic model of Leuconostoc gelidum subsp gasicomitatum C122c, version 2.01. It holds 122 reactions and 112 genes.
Reactions are grouped by the subsystem they have in other AGORA2 strains.

- ATP + H2O → ADP + H+ + phosphate in the cytoplasm. Demand for ATP, Cytosolic, no gene assigned.
- → DNA replication in the cytoplasm. DNA replication, encoded by C122C_RS07985 and unknown gene and C122C_RS05535 and C122C_RS02585 and C122C_RS05555 and C122C_RS03995 and C122C_RS05540 and C122C_RS02385 and C122C_RS07215 and C122C_RS03045 and C122C_RS00790 and (C122C_RS04260 or C122C_RS04935) and unknown gene and C122C_RS05560 and C122C_RS00785 and C122C_RS08010 and (C122C_RS08370 or C122C_RS06205) and C122C_RS02350 and C122C_RS02345 and C122C_RS03050 and C122C_RS00615 and C122C_RS10035 and C122C_RS02475.
- → Protein biosynthesis in the cytoplasm. Protein biosynthesis, encoded by C122C_RS08365 and C122C_RS09450 and C122C_RS08090 and C122C_RS09435 and C122C_RS00570 and C122C_RS09490 and C122C_RS09650 and C122C_RS03320 and C122C_RS09540 and C122C_RS08045 and C122C_RS09455 and C122C_RS09420 and C122C_RS01755 and C122C_RS03710 and C122C_RS08355 and C122C_RS05045 and C122C_RS09365 and C122C_RS00475 and C122C_RS09465 and C122C_RS09375 and C122C_RS09380 and C122C_RS08165 and C122C_RS09430 and C122C_RS08375 and C122C_RS00610 and C122C_RS09495 and C122C_RS00350 and C122C_RS07645 and C122C_RS09440 and C122C_RS06535 and C122C_RS09330 and C122C_RS07190 and C122C_RS09405 and (C122C_RS08065 or C122C_RS03035) and C122C_RS05590 and C122C_RS09410 and C122C_RS02165 and C122C_RS03030 and C122C_RS01630 and C122C_RS09500 and C122C_RS00370 and C122C_RS09535 and C122C_RS09460 and C122C_RS09415 and C122C_RS08420 and unknown gene and C122C_RS09485 and C122C_RS02275 and C122C_RS07200 and C122C_RS09425 and C122C_RS02320 and C122C_RS09480 and C122C_RS09445 and C122C_RS03595 and C122C_RS07195 and C122C_RS00345 and C122C_RS07665 and C122C_RS00290 and unknown gene and C122C_RS02810 and C122C_RS01635 and C122C_RS09475 and C122C_RS01670 and C122C_RS09470 and C122C_RS01845 and C122C_RS05055 and C122C_RS09325 and C122C_RS01850 and C122C_RS07205 and C122C_RS09565 and C122C_RS00835 and C122C_RS02270 and C122C_RS08035 and C122C_RS09385 and C122C_RS05040 and C122C_RS07210 and C122C_RS08040.
- → RNA transcription in the cytoplasm. RNA transcription, encoded by C122C_RS03020 and C122C_RS08300 and unknown gene and C122C_RS03530 and C122C_RS04000 and C122C_RS05595 and C122C_RS09225 and (C122C_RS05395 or C122C_RS10040) and (C122C_RS06155 or C122C_RS09230) and unknown gene and C122C_RS08305 and C122C_RS09370 and C122C_RS02400.
Boundary reactions, cytoplasm, leaves the system: 2-(Hydroxymethyl)phenol; 5-deoxyribose; Hydroquinone; L-homocysteine.
Boundary reactions, cytoplasm, both ways: 4,5-dihydroxy-2,3-pentanedione; Produced biomass; Peptidoglycan polymer (n-1 subunits).
Boundary reactions, extracellular, both ways: meso-2,6-Diaminoheptanedioate; Acetate; Acetaldehyde; N-acetyl-D-glucosamine; L-alanine; L-alanyl-L-aspartate; L-alanyl-L-glutamine; L-alanyl-L-glutamate; L-alanylglycine; L-alanyl-L-histidine; L-alanyl-L-leucine; L-alanyl-L-threonine; L-arabinose; Arbutin; L-arginine; Arsenobetaine; L-asparagine; Biotin; benzoate; Benzamide; calcium(2+); Cadmium; cellobiose; L-cysteinylglycine; Chloride; Carbon dioxide; Co2+; crotonobetaine; Cu2+; Dextrin; Diacetyl; Ethanol; Fe2+; Fe3+; Folate; D-Fructose; D-Galactose; galactitol; D-Glucosamine; gamma-butyrobetaine; D-glucose; D-gluconate; L-glutamine; Glycyl-L-asparagine; Glycyl-L-aspartate; glycine betaine; Glycerol; Glycerol 3-phosphate; Gly-Cys; Glycyl-L-glutamine; Glycyl-L-glutamate; Glycylleucine; Glycyl-L-methionine; Glycylphenylalanine; Glycylproline; Glycyl-L-tyrosine; Guanine; proton; Water; Hg2+; Hypoxanthine; L-isoleucine; potassium; D-lactate; L-leucine; L-lysine; Maltose; Maltohexaose; maltotriose; D-Mannose; mannotriose (beta-1,4); Melibiose; D-Methionine; L-methionine; L-methionyl-L-alanine; L-methionine-R-sulfoxide; L-Methionine Sulfoxide; magnesium; Mn2+; D-Mannitol; Sodium; Ammonium; nickel; NMN; O2; Ornithine; Lead; L-phenylalanine; Protoheme; hydrogenphosphate; (R)-Pantothenate; Putrescine; Raffinose; Riboflavin; Salicin; D-glucitol; L-serine; Siroheme; sulfate; Spermidine; Stachyose; Succinate; Sucrose; Thiamin; Trehalose; L-tryptophan; L-tyrosine; uracil; L-valine; aldehydo-D-xylose; Zinc.